A KEGG organism pathway
Organism: Bacillus subtilis subsp. subtilis RO-NN-1 (Prokaryotes > Bacteria > Bacilli > Bacillus)
Derived from the reference map by orthology, which does not show that the pathway is active here.

## Reactions
* Succinate + Quinone => Fumarate + Hydroquinone. Quinone + Succinate <=> Hydroquinone + Fumarate (R02164, EC 1.3.5.1). Catalysed by succinate dehydrogenase flavoprotein subunit: I33_2898; succinate dehydrogenase iron-sulfur subunit: I33_2897; succinate dehydrogenase cytochrome b subunit: I33_2899.

## Other genes on the map
* I33_1384: YjlD [K03885; EC 1.6.5.9]
* I33_3301: pyridine nucleotide-disulfide oxidoreductase family protein [K03885; EC 1.6.5.9]
* I33_3319: NADH dehydrogenase [K03885; EC 1.6.5.9]
* I33_2316: menaquinol-Cytochrome c reductase iron-sulfur subunit [K03886; EC 7.1.1.8]
* I33_2315: menaquinol-Cytochrome c reductase cytochrome b subunit [K03887; EC 7.1.1.8]
* I33_2314: menaquinol-cytochrome c reductase cytochrome b/c subunit [K03888; EC 7.1.1.8]
* I33_1359: protoheme IX farnesyltransferase [K02257; EC 2.5.1.141]
* I33_1671: protoheme IX farnesyltransferase [K02257; EC 2.5.1.141]
* ctaF (I33_1676): cytochrome c oxidase, subunit IV [K02277; EC 7.1.1.9]
* I33_1675: cytoChrome c oxidase subunit 3 [K02276; EC 7.1.1.9]
* ctaD (I33_1674): cytochrome c oxidase, subunit I [K02274; EC 7.1.1.9]
* coxB (I33_1673): cytoChrome c oxidase subunit 2 [K02275; EC 7.1.1.9]
* I33_1669: cytochrome aa3-controlling protein [K02259; EC 1.17.99.9]
* qoxD (I33_3965): cytochrome aa3 quinol oxidase, subunit IV [K02829; EC 7.1.1.5]
* qoxC (I33_3966): cytochrome aa3 quinol oxidase, subunit III [K02828; EC 7.1.1.5]
* qoxB (I33_3967): cytochrome aa3 quinol oxidase, subunit I [K02827; EC 7.1.1.5]
* qoxA (I33_3968): cytochrome aa3 quinol oxidase, subunit II [K02826; EC 7.1.1.5]
* I33_4033: cytochrome D ubiquinol oxidase subunit 1 [K00425; EC 7.1.1.7]
* I33_3129: YthA [K00425; EC 7.1.1.7]
* cydB (I33_4032): cytochrome D ubiquinol oxidase, subunit II [K00426; EC 7.1.1.7]
* I33_3130: YthB [K00426; EC 7.1.1.7]
* atpA (I33_3826): ATP synthase F1, alpha subunit [K02111; EC 7.1.2.2, 7.2.2.1]
* atpD (I33_3824): ATP synthase F1, beta subunit [K02112; EC 7.1.2.2, 7.2.2.1]
* atpG (I33_3825): ATP synthase F1, gamma subunit [K02115]
* atpH (I33_3827): ATP synthase F1, delta subunit [K02113]
* atpC (I33_3823): ATP synthase F1, epsilon subunit [K02114]
* atpB (I33_3830): ATP synthase F0, A subunit [K02108]
* atpF (I33_3828): ATP synthase F0, B subunit [K02109]
* atpE (I33_3829): ATP synthase F0, C subunit [K02110]
* I33_4231: manganese-dependent inorganic pyrophosphatase [K15986; EC 3.6.1.1]
* I33_3628: pyrophosphatase PpaX [K06019; EC 3.6.1.1]

## Compounds on the reference map, across all species
H2O; ATP; NAD+; NADH; Oxygen; ADP; Orthophosphate; Diphosphate; Succinate; H+; Fumarate; Triphosphate

The pathway described above: Oxidative phosphorylation - Bacillus subtilis subsp. subtilis RO-NN-1
KEGG pathway bsr00190
Class: Metabolism > Energy metabolism

## Modules complete in this genome
* Cytochrome bc1 complex respiratory unit (M00151)
* Cytochrome c oxidase, prokaryotes (M00155)
* Cytochrome aa3-600 menaquinol oxidase (M00416)
* F-type ATPase, prokaryotes and chloroplasts (M00157)
